Pathway: Biosynthesis of cofactors - Leclercia pneumoniae (part 1 of 2)
KEGG pathway lpnu01240
Organism: Leclercia pneumoniae (Prokaryotes > Bacteria > Enterobacteria > Leclercia)
Genes are placed on KEGG's reference pathway by orthology. The organism may not use every step.
Only part of this genome's gene assignments is listed here.
Class: Pathway map

Heme biosynthesis, plants and bacteria, glutamate => heme (module M00121, complete in this genome)
1) L-Glutamate => L-Glutamyl-tRNA(Glu). tRNA(Glu) + L-Glutamate + ATP <=> L-Glutamyl-tRNA(Glu) + Diphosphate + AMP (R05578, EC 6.1.1.17). Catalysed by glutamyl-tRNA synthetase: gltX (KQ929_05580).
2) L-Glutamyl-tRNA(Glu) => (S)-4-Amino-5-oxopentanoate. L-Glutamyl-tRNA(Glu) + NADPH + H+ <=> (S)-4-Amino-5-oxopentanoate + tRNA(Glu) + NADP+ (R04109, EC 1.2.1.70). Catalysed by glutamyl-tRNA reductase: hemA (KQ929_08460).
3) (S)-4-Amino-5-oxopentanoate => 5-Aminolevulinate. 5-Aminolevulinate <=> (S)-4-Amino-5-oxopentanoate (R02272, EC 5.4.3.8). Catalysed by glutamate-1-semialdehyde 2,1-aminomutase: hemL (KQ929_16900).
4) 5-Aminolevulinate => Porphobilinogen. 2 5-Aminolevulinate <=> Porphobilinogen + 2 H2O (R00036, EC 4.2.1.24). Catalysed by porphobilinogen synthase: hemB (KQ929_16280).
5) Porphobilinogen => Hydroxymethylbilane. 4 Porphobilinogen + H2O <=> Hydroxymethylbilane + 4 Ammonia (R00084, EC 2.5.1.61). Catalysed by hydroxymethylbilane synthase: hemC (KQ929_00250).
6) Hydroxymethylbilane => Uroporphyrinogen III. Hydroxymethylbilane <=> Uroporphyrinogen III + H2O (R03165, EC 4.2.1.75). Catalysed by uroporphyrinogen-III synthase: hemD (KQ929_00245).
7) Uroporphyrinogen III => Coproporphyrinogen III. Uroporphyrinogen III <=> Coproporphyrinogen III + 4 CO2 (R03197, EC 4.1.1.37). Catalysed by uroporphyrinogen decarboxylase: hemE (KQ929_19495).
8) Coproporphyrinogen III => Protoporphyrinogen IX. Coproporphyrinogen III + Oxygen <=> Protoporphyrinogen IX + 2 CO2 + 2 H2O (R03220, EC 1.3.3.3). Catalysed by coproporphyrinogen III oxidase: hemF (KQ929_05440). Alternatively: Coproporphyrinogen III + 2 S-Adenosyl-L-methionine <=> Protoporphyrinogen IX + 2 CO2 + 2 L-Methionine + 2 5'-Deoxyadenosine (R06895, EC 1.3.98.3). Catalysed by oxygen-independent coproporphyrinogen III oxidase: hemN (KQ929_20840).
9) Protoporphyrinogen IX => Protoporphyrin. Protoporphyrinogen IX + 3 Quinone <=> Protoporphyrin + 3 Hydroquinone (R09489, EC 1.3.5.3). Catalysed by menaquinone-dependent protoporphyrinogen oxidase: hemG (KQ929_00485).
10) Protoporphyrin => Heme. Protoporphyrin + Fe2+ <=> Heme + 2 H+ (R00310, EC 4.98.1.1). Catalysed by protoporphyrin/coproporphyrin ferrochelatase: hemH (KQ929_15695).

Menaquinone biosynthesis, chorismate (+ polyprenyl-PP) => menaquinol (module M00116, complete in this genome)
1) Chorismate <=> Isochorismate (R01717, EC 5.4.4.2). Catalysed by menaquinone-specific isochorismate synthase: menF (KQ929_06100).
2) Isochorismate => 2-Succinyl-5-enolpyruvyl-6-hydroxy-3-cyclohexene-1-carboxylate. Isochorismate + 2-Oxoglutarate <=> 2-Succinyl-5-enolpyruvyl-6-hydroxy-3-cyclohexene-1-carboxylate + CO2 (R08165, EC 2.2.1.9). Catalysed by 2-succinyl-5-enolpyruvyl-6-hydroxy-3-cyclohexene-1-carboxylate synthase: menD (KQ929_06105).
3) 2-Succinyl-5-enolpyruvyl-6-hydroxy-3-cyclohexene-1-carboxylate => (1R,6R)-6-Hydroxy-2-succinylcyclohexa-2,4-diene-1-carboxylate. 2-Succinyl-5-enolpyruvyl-6-hydroxy-3-cyclohexene-1-carboxylate <=> (1R,6R)-6-Hydroxy-2-succinylcyclohexa-2,4-diene-1-carboxylate + Pyruvate (R08166, EC 4.2.99.20). Catalysed by 2-succinyl-6-hydroxy-2,4-cyclohexadiene-1-carboxylate synthase: menH (KQ929_06110).
4) (1R,6R)-6-Hydroxy-2-succinylcyclohexa-2,4-diene-1-carboxylate => 2-Succinylbenzoate. 2-Succinylbenzoate + H2O <=> (1R,6R)-6-Hydroxy-2-succinylcyclohexa-2,4-diene-1-carboxylate (R04031, EC 4.2.1.113). Catalysed by o-succinylbenzoate synthase: menC (KQ929_06120).
5) 2-Succinylbenzoate => 2-Succinylbenzoyl-CoA. ATP + 2-Succinylbenzoate + CoA <=> AMP + Diphosphate + 2-Succinylbenzoyl-CoA (R04030, EC 6.2.1.26). Catalysed by o-succinylbenzoate---CoA ligase: menE (KQ929_06125).
6) 2-Succinylbenzoyl-CoA => 1,4-Dihydroxy-2-naphthoyl-CoA. 2-Succinylbenzoyl-CoA <=> 1,4-Dihydroxy-2-naphthoyl-CoA + H2O (R07263, EC 4.1.3.36). Catalysed by naphthoate synthase: menB (KQ929_06115).
7) 1,4-Dihydroxy-2-naphthoyl-CoA => 1,4-Dihydroxy-2-naphthoate. 1,4-Dihydroxy-2-naphthoyl-CoA + H2O <=> 1,4-Dihydroxy-2-naphthoate + CoA (R07262, EC 3.1.2.28). Catalysed by 1,4-dihydroxy-2-naphthoyl-CoA hydrolase: menI (KQ929_11500).
8) 1,4-Dihydroxy-2-naphthoate + all-trans-Polyprenyl diphosphate => Demethylmenaquinol. all-trans-Polyprenyl diphosphate + 1,4-Dihydroxy-2-naphthoate <=> Demethylmenaquinol + Diphosphate + CO2 (R10757, EC 2.5.1.74). Catalysed by 1,4-dihydroxy-2-naphthoate polyprenyltransferase: menA (KQ929_21155).
9) Demethylmenaquinol => Menaquinol. Demethylmenaquinol + S-Adenosyl-L-methionine <=> Menaquinol + S-Adenosyl-L-homocysteine (R09736, EC 2.1.1.163). Catalysed by demethylmenaquinone methyltransferase / 2-methoxy-6-polyprenyl-1,4-benzoquinol methylase: ubiE (KQ929_00410).

Ubiquinone biosynthesis, prokaryotes, chorismate (+ polyprenyl-PP) => ubiquinol (module M00117, complete in this genome)
1) Chorismate <=> 4-Hydroxybenzoate. 4-Hydroxybenzoate + Pyruvate <=> Chorismate (R01302, EC 4.1.3.40). Catalysed by chorismate lyase: ubiC (KQ929_19290).
2) 4-Hydroxybenzoate + all-trans-Polyprenyl diphosphate => 4-Hydroxy-3-polyprenylbenzoate. all-trans-Polyprenyl diphosphate + 4-Hydroxybenzoate <=> 4-Hydroxy-3-polyprenylbenzoate + Diphosphate (R05000, EC 2.5.1.39). Catalysed by 4-hydroxybenzoate polyprenyltransferase: ubiA (KQ929_19285).
3) 4-Hydroxy-3-polyprenylbenzoate => 2-Polyprenylphenol. 2-Polyprenylphenol + CO2 <=> 4-Hydroxy-3-polyprenylbenzoate (R04985, EC 4.1.1.98). Catalysed by 4-hydroxy-3-polyprenylbenzoate decarboxylase: ubiD (KQ929_00450).
4) 2-Polyprenylphenol => 2-Polyprenyl-6-hydroxyphenol. 2-Polyprenylphenol + NADPH + H+ + Oxygen <=> 2-Polyprenyl-6-hydroxyphenol + NADP+ + H2O (R08768, EC 1.14.13.240). Catalysed by 2-polyprenylphenol 6-hydroxylase: ubiI (KQ929_03455).
5) 2-Polyprenyl-6-hydroxyphenol => 2-Polyprenyl-6-methoxyphenol. 2-Polyprenyl-6-hydroxyphenol + S-Adenosyl-L-methionine <=> 2-Polyprenyl-6-methoxyphenol + S-Adenosyl-L-homocysteine (R08769, EC 2.1.1.222). Catalysed by 2-polyprenyl-6-hydroxyphenyl methylase / 3-demethylubiquinone-9 3-methyltransferase: ubiG (KQ929_06185).
6) 2-Polyprenyl-6-methoxyphenol => 2-Methoxy-6-all-trans-polyprenyl-1,4-benzoquinol. 2-Polyprenyl-6-methoxyphenol + Oxygen <=> 2-Methoxy-6-all-trans-polyprenyl-1,4-benzoquinol + H2O (R12658, EC 1.14.13.-). Catalysed by 2-octaprenyl-6-methoxyphenol hydroxylase: ubiH (KQ929_03450).
7) 2-Methoxy-6-all-trans-polyprenyl-1,4-benzoquinol => 5-Methoxy-2-methyl-3-(all-trans-polyprenyl)benzene-1,4-diol. S-Adenosyl-L-methionine + 2-Methoxy-6-all-trans-polyprenyl-1,4-benzoquinol <=> S-Adenosyl-L-homocysteine + 5-Methoxy-2-methyl-3-(all-trans-polyprenyl)benzene-1,4-diol (R09737, EC 2.1.1.201). Catalysed by demethylmenaquinone methyltransferase / 2-methoxy-6-polyprenyl-1,4-benzoquinol methylase: ubiE.
8) 5-Methoxy-2-methyl-3-(all-trans-polyprenyl)benzene-1,4-diol => 3-Demethylubiquinol. 5-Methoxy-2-methyl-3-(all-trans-polyprenyl)benzene-1,4-diol + Reduced acceptor + Oxygen <=> 3-Demethylubiquinol + Acceptor + H2O (R12067, EC 1.14.99.60). Catalysed by 3-demethoxyubiquinol 3-hydroxylase: ubiF (KQ929_14840).
9) 3-Demethylubiquinol => Ubiquinol. S-Adenosyl-L-methionine + 3-Demethylubiquinol <=> S-Adenosyl-L-homocysteine + Ubiquinol (R12657, EC 2.1.1.64). Catalysed by 2-polyprenyl-6-hydroxyphenyl methylase / 3-demethylubiquinone-9 3-methyltransferase: ubiG.

Riboflavin biosynthesis, plants and bacteria, GTP => riboflavin/FMN/FAD (module M00125, complete in this genome)
1) GTP => 2,5-Diamino-6-(5-phospho-D-ribosylamino)pyrimidin-4(3H)-one. GTP + 4 H2O <=> Formate + 2,5-Diamino-6-(5-phospho-D-ribosylamino)pyrimidin-4(3H)-one + 2 Orthophosphate (R00425, EC 3.5.4.25). Catalysed by GTP cyclohydrolase II: ribA (KQ929_08945).
2) 2,5-Diamino-6-(5-phospho-D-ribosylamino)pyrimidin-4(3H)-one => 5-Amino-6-(5'-phosphoribosylamino)uracil. 2,5-Diamino-6-(5-phospho-D-ribosylamino)pyrimidin-4(3H)-one + H2O <=> 5-Amino-6-(5'-phosphoribosylamino)uracil + Ammonia (R03459, EC 3.5.4.26). Catalysed by diaminohydroxyphosphoribosylaminopyrimidine deaminase / 5-amino-6-(5-phosphoribosylamino)uracil reductase: ribD (KQ929_16060).
3) 5-Amino-6-(5'-phosphoribosylamino)uracil => 5-Amino-6-(5'-phospho-D-ribitylamino)uracil. 5-Amino-6-(5'-phospho-D-ribitylamino)uracil + NADP+ <=> 5-Amino-6-(5'-phosphoribosylamino)uracil + NADPH + H+ (R03458, EC 1.1.1.193). Catalysed by diaminohydroxyphosphoribosylaminopyrimidine deaminase / 5-amino-6-(5-phosphoribosylamino)uracil reductase: ribD.
4) 5-Amino-6-(5'-phospho-D-ribitylamino)uracil => 5-Amino-6-(1-D-ribitylamino)uracil. 5-Amino-6-(5'-phospho-D-ribitylamino)uracil + H2O <=> 5-Amino-6-(1-D-ribitylamino)uracil + Orthophosphate (R07280, EC 3.1.3.104). Catalysed by FMN hydrolase / 5-amino-6-(5-phospho-D-ribitylamino)uracil phosphatase: yigB (KQ929_00285).
5) New starting compound: D-Ribulose 5-phosphate => L-3,4-Dihydroxybutan-2-one 4-phosphate. D-Ribulose 5-phosphate <=> L-3,4-Dihydroxybutan-2-one 4-phosphate + Formate (R07281, EC 4.1.99.12). Catalysed by 3,4-dihydroxy 2-butanone 4-phosphate synthase: ribB (KQ929_02760).
6) 5-Amino-6-(1-D-ribitylamino)uracil + L-3,4-Dihydroxybutan-2-one 4-phosphate => 6,7-Dimethyl-8-(D-ribityl)lumazine. 5-Amino-6-(1-D-ribitylamino)uracil + L-3,4-Dihydroxybutan-2-one 4-phosphate <=> 6,7-Dimethyl-8-(D-ribityl)lumazine + 2 H2O + Orthophosphate (R04457, EC 2.5.1.78). Catalysed by 6,7-dimethyl-8-ribityllumazine synthase: ribE (KQ929_16055).
7) 6,7-Dimethyl-8-(D-ribityl)lumazine => Riboflavin. Reaction R00066.
8) Riboflavin => FMN. ATP + Riboflavin <=> ADP + FMN (R00549, EC 2.7.1.26). Catalysed by riboflavin kinase / FMN adenylyltransferase: ribF (KQ929_17450).
9) FMN => FAD. ATP + FMN <=> Diphosphate + FAD (R00161, EC 2.7.7.2). Catalysed by riboflavin kinase / FMN adenylyltransferase: ribF.

Tetrahydrofolate biosynthesis, GTP => THF (module M00126, complete in this genome)
1) GTP => Formamidopyrimidine nucleoside triphosphate. GTP + H2O <=> Formamidopyrimidine nucleoside triphosphate (R00428, EC 3.5.4.16). Catalysed by GTP cyclohydrolase IA: folE (KQ929_06440).
2) Formamidopyrimidine nucleoside triphosphate => 2,5-Diaminopyrimidine nucleoside triphosphate. Formamidopyrimidine nucleoside triphosphate + H2O <=> 2,5-Diaminopyrimidine nucleoside triphosphate + Formate (R05046, EC 3.5.4.16). Catalysed by GTP cyclohydrolase IA: folE.
3) 2,5-Diaminopyrimidine nucleoside triphosphate <=> 2,5-Diamino-6-(5'-triphosphoryl-3',4'-trihydroxy-2'-oxopentyl)-amino-4-oxopyrimidine (R05048, EC 3.5.4.16). Catalysed by GTP cyclohydrolase IA: folE.
4) 2,5-Diamino-6-(5'-triphosphoryl-3',4'-trihydroxy-2'-oxopentyl)-amino-4-oxopyrimidine => 7,8-Dihydroneopterin 3'-triphosphate. 7,8-Dihydroneopterin 3'-triphosphate + H2O <=> 2,5-Diamino-6-(5'-triphosphoryl-3',4'-trihydroxy-2'-oxopentyl)-amino-4-oxopyrimidine (R04639, EC 3.5.4.16). Catalysed by GTP cyclohydrolase IA: folE.
5) 7,8-Dihydroneopterin 3'-triphosphate => Dihydroneopterin phosphate. 7,8-Dihydroneopterin 3'-triphosphate + H2O <=> Dihydroneopterin phosphate + Diphosphate (R04638, EC 3.6.1.67). Catalysed by dihydroneopterin triphosphate diphosphatase: nudB (KQ929_07800).
6) Dihydroneopterin phosphate => 7,8-Dihydroneopterin. Reaction R04621.
* Alternative to steps 5-6: 7,8-Dihydroneopterin 3'-triphosphate => 7,8-Dihydroneopterin. 7,8-Dihydroneopterin 3'-triphosphate + 3 H2O <=> 7,8-Dihydroneopterin + 3 Orthophosphate (R04620, EC 3.1.3.1). Catalysed by alkaline phosphatase: phoA (KQ929_16215).
7) 7,8-Dihydroneopterin => 6-(Hydroxymethyl)-7,8-dihydropterin. 7,8-Dihydroneopterin <=> Glycolaldehyde + 6-(Hydroxymethyl)-7,8-dihydropterin (R03504, EC 4.1.2.25). Catalysed by 7,8-dihydroneopterin aldolase/epimerase/oxygenase: folB (KQ929_02720).
8) 6-(Hydroxymethyl)-7,8-dihydropterin => 6-Hydroxymethyl-7,8-dihydropterin diphosphate. ATP + 6-(Hydroxymethyl)-7,8-dihydropterin <=> AMP + 6-Hydroxymethyl-7,8-dihydropterin diphosphate (R03503, EC 2.7.6.3). Catalysed by 2-amino-4-hydroxy-6-hydroxymethyldihydropteridine diphosphokinase: folK (KQ929_16960).
9) From the product of step 7: 6-(Hydroxymethyl)-7,8-dihydropterin => Dihydropteroate. 6-(Hydroxymethyl)-7,8-dihydropterin + 4-Aminobenzoate <=> Dihydropteroate + H2O (R03066, EC 2.5.1.15). Catalysed by dihydropteroate synthase: folP (KQ929_02195).
10) From the product of step 8: 6-Hydroxymethyl-7,8-dihydropterin diphosphate => Dihydropteroate. 6-Hydroxymethyl-7,8-dihydropterin diphosphate + 4-Aminobenzoate <=> Diphosphate + Dihydropteroate (R03067, EC 2.5.1.15). Catalysed by dihydropteroate synthase: folP.
11) Dihydropteroate => Dihydrofolate. ATP + Dihydropteroate + L-Glutamate <=> ADP + Orthophosphate + Dihydrofolate (R02237, EC 6.3.2.12, 6.3.2.17). Catalysed by dihydrofolate synthase / folylpolyglutamate synthase: folC (KQ929_05855).
12) Dihydrofolate <=> Tetrahydrofolate. Tetrahydrofolate + NAD+ <=> Dihydrofolate + NADH + H+ (R00936, EC 1.5.1.3). Catalysed by dihydrofolate reductase: folA (KQ929_17390). Alternatively: Tetrahydrofolate + NADP+ <=> Dihydrofolate + NADPH + H+ (R00939, EC 1.5.1.3). Catalysed by dihydrofolate reductase: folA.

Pimeloyl-ACP biosynthesis, BioC-BioH pathway, malonyl-ACP => pimeloyl-ACP (module M00572, complete in this genome)
1) Malonyl-[acyl-carrier protein] => Malonyl-[acp] methyl ester. S-Adenosyl-L-methionine + Malonyl-[acyl-carrier protein] <=> S-Adenosyl-L-homocysteine + Malonyl-[acp] methyl ester (R09543, EC 2.1.1.197). Catalysed by malonyl-CoA O-methyltransferase: bioC (KQ929_14375).
2) Malonyl-[acp] methyl ester => 3-Ketoglutaryl-[acp] methyl ester. Malonyl-[acp] methyl ester + Malonyl-[acyl-carrier protein] <=> 3-Ketoglutaryl-[acp] methyl ester + CO2 + Acyl-carrier protein (R10115, EC 2.3.1.41). Catalysed by 3-oxoacyl-[acyl-carrier-protein] synthase I: KQ929_00725.
3) 3-Ketoglutaryl-[acp] methyl ester => 3-Hydroxyglutaryl-[acp] methyl ester. Reaction R10116.
4) 3-Hydroxyglutaryl-[acp] methyl ester => Enoylglutaryl-[acp] methyl ester. 3-Hydroxyglutaryl-[acp] methyl ester <=> Enoylglutaryl-[acp] methyl ester + H2O (R10117, EC 4.2.1.59). Catalysed by 3-hydroxyacyl-[acyl-carrier-protein] dehydratase: fabZ (KQ929_16780).
5) Enoylglutaryl-[acp] methyl ester => Glutaryl-[acp] methyl ester. Enoylglutaryl-[acp] methyl ester + NADPH + H+ <=> Glutaryl-[acp] methyl ester + NADP+ (R10118, EC 1.3.1.10). Catalysed by enoyl-[acyl-carrier protein] reductase I: fabI (KQ929_09010).
6) Glutaryl-[acp] methyl ester => 3-Ketopimeloyl-[acp] methyl ester. Glutaryl-[acp] methyl ester + Malonyl-[acyl-carrier protein] <=> 3-Ketopimeloyl-[acp] methyl ester + CO2 + Acyl-carrier protein (R10119, EC 2.3.1.41). Catalysed by 3-oxoacyl-[acyl-carrier-protein] synthase I: KQ929_00725.
7) 3-Ketopimeloyl-[acp] methyl ester => 3-Hydroxypimeloyl-[acp] methyl ester. Reaction R10120.
8) 3-Hydroxypimeloyl-[acp] methyl ester => Enoylpimeloyl-[acp] methyl ester. 3-Hydroxypimeloyl-[acp] methyl ester <=> Enoylpimeloyl-[acp] methyl ester + H2O (R10121, EC 4.2.1.59). Catalysed by 3-hydroxyacyl-[acyl-carrier-protein] dehydratase: fabZ.
9) Enoylpimeloyl-[acp] methyl ester => Pimeloyl-[acyl-carrier protein] methyl ester. Enoylpimeloyl-[acp] methyl ester + NADPH + H+ <=> Pimeloyl-[acyl-carrier protein] methyl ester + NADP+ (R10122, EC 1.3.1.10). Catalysed by enoyl-[acyl-carrier protein] reductase I: fabI.
10) Pimeloyl-[acyl-carrier protein] methyl ester => Pimeloyl-[acyl-carrier protein]. Pimeloyl-[acyl-carrier protein] methyl ester + H2O <=> Pimeloyl-[acyl-carrier protein] + Methanol (R09725, EC 3.1.1.85). Catalysed by pimeloyl-[acyl-carrier protein] methyl ester esterase: bioH (KQ929_01100).

Siroheme biosynthesis, glutamyl-tRNA => siroheme (module M00846, complete in this genome)
1) L-Glutamyl-tRNA(Glu) => (S)-4-Amino-5-oxopentanoate. Reaction R04109 (hemA), as in step 2 of module M00121.
2) (S)-4-Amino-5-oxopentanoate => 5-Aminolevulinate. Reaction R02272 (hemL), as in step 3 of module M00121.
3) 5-Aminolevulinate => Porphobilinogen. Reaction R00036 (hemB), as in step 4 of module M00121.
4) Porphobilinogen => Hydroxymethylbilane. Reaction R00084 (hemC), as in step 5 of module M00121.
5) Hydroxymethylbilane => Uroporphyrinogen III. Reaction R03165 (hemD), as in step 6 of module M00121.
6) Uroporphyrinogen III => Precorrin 2. 2 S-Adenosyl-L-methionine + Uroporphyrinogen III <=> 2 S-Adenosyl-L-homocysteine + Precorrin 2 (R03194, EC 2.1.1.107). Catalysed by uroporphyrin-III C-methyltransferase / precorrin-2 dehydrogenase / sirohydrochlorin ferrochelatase: cysG (KQ929_01240), cysG (KQ929_03995); uroporphyrin-III C-methyltransferase: hemX (KQ929_00240).
7) Precorrin 2 => Sirohydrochlorin. Precorrin 2 + NAD+ <=> Sirohydrochlorin + NADH + H+ (R03947, EC 1.3.1.76). Catalysed by uroporphyrin-III C-methyltransferase / precorrin-2 dehydrogenase / sirohydrochlorin ferrochelatase: cysG.
8) Sirohydrochlorin => Siroheme. Siroheme + 2 H+ <=> Fe2+ + Sirohydrochlorin (R02864, EC 4.99.1.4). Catalysed by uroporphyrin-III C-methyltransferase / precorrin-2 dehydrogenase / sirohydrochlorin ferrochelatase: cysG.

Thiamine biosynthesis, prokaryotes, AIR (+ DXP/tyrosine) => TMP/TPP (module M00127, complete in this genome)
1) Sulfur-carrier protein => Adenylyl-[sulfur-carrier protein]. Reaction R07459.
2) Adenylyl-[sulfur-carrier protein] => Thiocarboxy-[sulfur-carrier protein]. [Enzyme]-S-sulfanylcysteine + Adenylyl-[sulfur-carrier protein] + Reduced acceptor <=> AMP + Thiocarboxy-[sulfur-carrier protein] + [Enzyme]-cysteine + Acceptor (R07461, EC 2.8.1.4). Catalysed by tRNA uracil 4-sulfurtransferase: thiI (KQ929_16020).
3) New starting compound: L-Tyrosine => Iminoglycine. L-Tyrosine + S-Adenosyl-L-methionine + Reduced acceptor <=> Iminoglycine + 4-Cresol + 5'-Deoxyadenosine + L-Methionine + Acceptor (R10246, EC 4.1.99.19). Catalysed by 2-iminoacetate synthase: thiH (KQ929_19535).
4) 1-Deoxy-D-xylulose 5-phosphate + Iminoglycine + Thiocarboxy-[sulfur-carrier protein] => 2-[(2R,5Z)-2-Carboxy-4-methylthiazol-5(2H)-ylidene]ethyl phosphate. 1-Deoxy-D-xylulose 5-phosphate + Iminoglycine + Thiocarboxy-[sulfur-carrier protein] <=> 2-[(2R,5Z)-2-Carboxy-4-methylthiazol-5(2H)-ylidene]ethyl phosphate + Sulfur-carrier protein + 2 H2O (R10247, EC 2.8.1.10). Catalysed by thiazole synthase: thiG (KQ929_19530).
5) 2-[(2R,5Z)-2-Carboxy-4-methylthiazol-5(2H)-ylidene]ethyl phosphate => 2-(2-Carboxy-4-methylthiazol-5-yl)ethyl phosphate. Reaction R09977.
6) New starting compound: Aminoimidazole ribotide => 4-Amino-2-methyl-5-(phosphooxymethyl)pyrimidine. Aminoimidazole ribotide + S-Adenosyl-L-methionine <=> 4-Amino-2-methyl-5-(phosphooxymethyl)pyrimidine + 5'-Deoxyadenosine + L-Methionine + Formate + CO (R03472, EC 4.1.99.17). Catalysed by phosphomethylpyrimidine synthase: thiC (KQ929_19510).
7) 4-Amino-2-methyl-5-(phosphooxymethyl)pyrimidine => 4-Amino-5-hydroxymethyl-2-methylpyrimidine diphosphate. ATP + 4-Amino-2-methyl-5-(phosphooxymethyl)pyrimidine <=> ADP + 4-Amino-5-hydroxymethyl-2-methylpyrimidine diphosphate (R04509, EC 2.7.4.7). Catalysed by hydroxymethylpyrimidine/phosphomethylpyrimidine kinase: thiD (KQ929_06715).
8) 4-Amino-5-hydroxymethyl-2-methylpyrimidine diphosphate + 2-(2-Carboxy-4-methylthiazol-5-yl)ethyl phosphate => Thiamin monophosphate. 4-Amino-5-hydroxymethyl-2-methylpyrimidine diphosphate + 2-(2-Carboxy-4-methylthiazol-5-yl)ethyl phosphate <=> Thiamin monophosphate + Diphosphate + CO2 (R10712, EC 2.5.1.3). Catalysed by thiamine-phosphate pyrophosphorylase: thiE (KQ929_19515).
9) Thiamin monophosphate => Thiamin diphosphate. ATP + Thiamin monophosphate <=> ADP + Thiamin diphosphate (R00617, EC 2.7.4.16). Catalysed by thiamine-monophosphate kinase: thiL (KQ929_16045).

NAD biosynthesis, aspartate => quinolinate => NAD (module M00115, complete in this genome)
1) L-Aspartate => Iminoaspartate. L-Aspartate + Oxygen <=> Iminoaspartate + Hydrogen peroxide (R00481, EC 1.4.3.16). Catalysed by L-aspartate oxidase: nadB (KQ929_04905). Alternatively: L-Aspartate + NAD+ <=> Iminoaspartate + NADH + H+ (R07410, EC 1.4.1.21). Catalysed by aspartate dehydrogenase: KQ929_03310. Alternatively: L-Aspartate + NADP+ <=> Iminoaspartate + NADPH + H+ (R07407, EC 1.4.1.21). Catalysed by aspartate dehydrogenase: KQ929_03310.
2) Iminoaspartate => Quinolinate. Quinolinate + 2 H2O + Orthophosphate <=> Iminoaspartate + Glycerone phosphate (R04292, EC 2.5.1.72). Catalysed by quinolinate synthase: nadA (KQ929_14520).
3) Quinolinate => Nicotinate D-ribonucleotide. Nicotinate D-ribonucleotide + Diphosphate + CO2 <=> Quinolinate + 5-Phospho-alpha-D-ribose 1-diphosphate (R03348, EC 2.4.2.19). Catalysed by nicotinate-nucleotide pyrophosphorylase (carboxylating): nadC (KQ929_17100).
4) Nicotinate D-ribonucleotide => Deamino-NAD+. ATP + Nicotinate D-ribonucleotide <=> Diphosphate + Deamino-NAD+ (R03005, EC 2.7.7.18). Catalysed by nicotinate-nucleotide adenylyltransferase: nadD (KQ929_14920).
5) Deamino-NAD+ => NAD+. ATP + Deamino-NAD+ + Ammonia <=> AMP + Diphosphate + NAD+ (R00189, EC 6.3.1.5). Catalysed by NAD+ synthase: nadE (KQ929_11750).

Pyridoxal phosphate biosynthesis, erythrose-4P => pyridoxal-P (module M00124, complete in this genome)
1) D-Erythrose 4-phosphate <=> 4-Phospho-D-erythronate. D-Erythrose 4-phosphate + NAD+ + H2O <=> 4-Phospho-D-erythronate + NADH + H+ (R01825, EC 1.2.1.72). Catalysed by D-erythrose 4-phosphate dehydrogenase: epd (KQ929_03375).
